One subsystem of filtered-Reactions.tbl (DriesClose/Validation-PaRMMoSaHN), a genome-scale metabolic model of an organism or community that the file does not name: 13 reactions and 11 genes.

- Phosphoenolpyruvate + UDP-N-acetylglucosamine => Phosphate + UDP-N-acetylglucosamine enolpyruvate in the cytosol. Phosphoenolpyruvate:UDP-N-acetyl-D-glucosamine 1-carboxyvinyl-transferase (EC 2.5.1.7), encoded by BCPNCO_14650 or BCPNCO_18065.
- H+ + NADH + UDP-N-acetylglucosamine enolpyruvate => NAD + UDP-MurNAc in the cytosol. UDP-N-acetylmuramate:NADP+ oxidoreductase (EC 1.3.1.98, 1.1.1.158), encoded by BCPNCO_02790.
- ATP + L-Alanine + UDP-MurNAc => Phosphate + H+ + ADP + UDP-N-acetylmuramoyl-L-alanine in the cytosol. UDP-N-acetylmuramate:L-alanine ligase (ADP-forming) (EC 6.3.2.8), encoded by BCPNCO_16485.
- ATP + D-Glutamate + UDP-N-acetylmuramoyl-L-alanine => Phosphate + H+ + ADP + UDP-N-acetylmuramoyl-L-alanyl-D-glutamate in the cytosol. UDP-N-acetylmuramoyl-L-alanine:D-glutamate ligase(ADP-forming) (EC 6.3.2.9), encoded by BCPNCO_16315.
- ATP + meso-2,6-Diaminopimelate + UDP-N-acetylmuramoyl-L-alanyl-D-glutamate => Phosphate + H+ + ADP + UDP-N-acetylmuramoyl-L-alanyl-D-gamma-glutamyl-meso-2-6-diaminopimelate in the cytosol. UDP-N-acetylmuramoyl-L-alanyl-D-glutamate:(L)-meso-2,6-diaminoheptanedioate gamma-ligase (ADP-forming) (EC 6.3.2.13), encoded by BCPNCO_10930 or BCPNCO_14420.
- ATP + Ala-Ala + UDP-N-acetylmuramoyl-L-alanyl-D-gamma-glutamyl-meso-2-6-diaminopimelate => Phosphate + H+ + ADP + UDP-N-acetylmuramoyl-L-alanyl-D-glutamyl-6-carboxy-L-lysyl-D-alanyl- D-alanine in the cytosol. UDP-N-acetylmuramoyl-L-alanyl-D-glutamyl-meso-2,6-diaminoheptanedioate:D-alanyl-D-alanine ligase(ADP-forming) (EC 6.3.2.10), encoded by BCPNCO_10925.
- UDP-N-acetylmuramoyl-L-alanyl-D-glutamyl-6-carboxy-L-lysyl-D-alanyl- D-alanine + Undecaprenylphosphate <=> UMP + Undecaprenyl-diphospho-N-acetylmuramoyl-L-alanyl-D-glutamyl-meso-2-6-diaminopimeloyl-D-alanyl-D-alanine in the cytosol. UDP-N-acetylmuramoyl-L-alanyl-gamma-D-glutamyl-meso-2,6-diaminopimeloyl-D-alanyl-D-alanine:undecaprenyl-phosphate phospho-N-acetylmuramoyl-pentapeptide-transferase (EC 2.7.8.13), encoded by BCPNCO_10920.
- Undecaprenylphosphate + UDPMurAc(oyl-L-Ala-D-gamma-Glu-L-Lys-D-Ala-D-Ala) <=> UMP + MurAc(oyl-L-Ala-D-gamma-Glu-L-Lys-D-Ala-D-Ala)-diphospho- undecaprenol in the cytosol. UDPMurAc(oyl-L-Ala-D-gamma-Glu-L-Lys-D-Ala-D-Ala):undecaprenyl-phosphate phospho-N-acetylmuramoyl-pentapeptide-transferase (EC 2.7.8.13), encoded by BCPNCO_10920.
- UDP-N-acetylglucosamine + MurAc(oyl-L-Ala-D-gamma-Glu-L-Lys-D-Ala-D-Ala)-diphospho- undecaprenol <=> UDP + Undecaprenyl-diphospho-N-acetylmuramoyl-(N-acetylglucosamine)-L-alanyl-gamma-D-glutamyl-L-lysyl-D-alanyl-D-alanine in the cytosol. UDP-N-acetyl-D-glucosamine:N-acetyl-alpha-D-muramyl(oyl-L-Ala-gamma-D-Glu-L-Lys-D-Ala-D-Ala)-diphosphoundecaprenol 4-beta-N-acetylglucosaminlytransferase (EC 2.4.1.227), encoded by BCPNCO_11435.
- UDP-N-acetylglucosamine + Undecaprenyl-diphospho-N-acetylmuramoyl-L-alanyl-D-glutamyl-meso-2-6-diaminopimeloyl-D-alanyl-D-alanine <=> UDP + Undecaprenyl-diphospho-N-acetylmuramoyl--N-acetylglucosamine-L-ala-D-glu-meso-2-6-diaminopimeloyl-D-ala-D-ala in the cytosol. UDP-N-acetyl-D-glucosamine:undecaprenyl-diphospho-N-acetylmuramoyl-L-alanyl-gamma-D-glutamyl-meso-2,6-diaminopimeloyl-D-alanyl-D-alanine 4-beta-N-acetylglucosaminlytransferase (EC 2.4.1.227), encoded by BCPNCO_11435.
- H+ + NADPH + UDP-N-acetylglucosamine enolpyruvate => NADP + UDP-MurNAc in the cytosol. UDP-N-acetylmuramate:NADP+ oxidoreductase (EC 1.3.1.98, 1.1.1.158), encoded by BCPNCO_02790.
- ATP + 2 D-Alanine => Phosphate + H+ + ADP + Ala-Ala in the cytosol. D-AlanineD-Alanine ligase (ADP-forming) (EC 6.3.2.4), encoded by BCPNCO_14815.
- ATP + Ala-Ala + UDP-N-acetylmuramoyl-L-alanyl-D-glutamyl-L-lysine => Phosphate + H+ + ADP + UDP-N-acetylmuramoyl-L-alanyl-D-glutamyl-L-lysyl-D-alanyl-D-alanine in the cytosol. UDP-N-acetylmuramoyl-L-alanyl-D-glutamyl-L-lysine:alanyl-D-alanine ligase (ADP-forming) (EC 6.3.2.10), encoded by BCPNCO_10925.

Subsystem: PEPTIDOGLYCANSYN-PWY2